# Starch and sucrose metabolism - Xylella fastidiosa subsp. fastidiosa GB514
KEGG pathway xff00500
Organism: Xylella fastidiosa subsp. fastidiosa GB514 (Prokaryotes > Bacteria > other Gammaproteobacteria > Xylella)
Projected from a reference pathway through KEGG orthologs, so not all of it need apply to this organism.
Class: Metabolism > Carbohydrate metabolism

Reactions:
* D-Glucose 1-phosphate => UDP-glucose. UTP + D-Glucose 1-phosphate <=> Diphosphate + UDP-glucose (R00289, EC 2.7.7.9). Catalysed by UTP--glucose-1-phosphate uridylyltransferase: XFLM_01440.
* D-Glucose 1-phosphate <=> D-Glucose 6-phosphate (R08639, EC 5.4.2.2). Catalysed by phosphomannomutase / phosphoglucomutase: XFLM_05885, XFLM_06365.
* D-Glucose => D-Glucose 6-phosphate. ATP + D-Glucose <=> ADP + D-Glucose 6-phosphate (R00299, EC 2.7.1.2). Catalysed by glucokinase: glk (XFLM_07100), XFLM_08985.
* D-Glucose 6-phosphate <=> D-Fructose 6-phosphate (R00771, EC 5.3.1.9). Catalysed by glucose-6-phosphate isomerase: pgi (XFLM_06235).
* Cellobiose => D-Glucose. Cellobiose + H2O <=> 2 D-Glucose (R00306, EC 3.2.1.21). Catalysed by beta-glucosidase: XFLM_02470.
* Cellulose => Cellodextrin. Cellulose + H2O <=> Cellulose + Cellodextrin (R11307, EC 3.2.1.4). Catalysed by endoglucanase: XFLM_03715, XFLM_04820.
* Cellodextrin => Cellobiose + D-Glucose. Cellodextrin + (n-2) H2O <=> (n-2) D-Glucose + Cellobiose (R02887, EC 3.2.1.21). Catalysed by beta-glucosidase: XFLM_02470.
* Cellodextrin <=> Cellobiose (R11308, EC 3.2.1.4). Catalysed by endoglucanase: XFLM_03715, XFLM_04820.
* D-Fructose => D-Fructose 6-phosphate. ATP + D-Fructose <=> ADP + D-Fructose 6-phosphate (R00760, EC 2.7.1.4). Catalysed by fructokinase: XFLM_11625.
* beta-D-Glucoside => D-Glucose. beta-D-Glucoside + H2O <=> D-Glucose + ROH (R03527, EC 3.2.1.21). Catalysed by beta-glucosidase: XFLM_02470.

Compounds on the reference map, across all species:
UDP-glucose; D-Glucose; D-Fructose 6-phosphate; Sucrose; D-Glucose 6-phosphate; D-Fructose; D-Glucose 1-phosphate; Cellobiose; Maltose; Isomaltose; Starch; Dextran; GDP-glucose; ADP-glucose; CDP-glucose; beta-D-Glucose 1-phosphate; alpha,alpha'-Trehalose 6-phosphate; Amylose; Dextrin; Cellulose; beta-D-Glucoside; 1,3-beta-D-Glucan; Cyclomaltodextrin; alpha,alpha-Trehalose; alpha-D-Glucose 1,6-bisphosphate; Levanbiose; Cellodextrin; Maltodextrin; Sucrose 6'-phosphate; Maltose 6'-phosphate; (2,1-beta-D-Fructosyl)n; 6-Phospho-beta-D-glucosyl-(1,4)-D-glucose; 3-Ketosucrose; Levan; 1-alpha-D-[(1->4)-alpha-D-Glucosyl](n-1)-alpha-D-glucopyranoside; Sucrose 6-phosphate; alpha-Maltose 1-phosphate

Related pathways:
* Glycolysis / Gluconeogenesis; Amino sugar and nucleotide sugar metabolism
